AGORA2 Cutibacterium acnes HL002PA3: Reactions with no subsystem
Organism: Cutibacterium acnes HL002PA3
23 reactions and 54 genes.

1. ATP synthase (four protons for one ATP) (ATPS4), EC 3.6.3.14
   ADP [cytosol] + 4 H+ [extracellular space] + phosphate [cytosol] → ATP [cytosol] + H2O [cytosol] + 3 H+ [cytosol]
   Genes: HMPREF9615_RS03755 and unknown gene and HMPREF9615_RS03760 and unknown gene and HMPREF9615_RS03745 and HMPREF9615_RS03780 and unknown gene and HMPREF9615_RS03750 and (WP_002516827.1 or HMPREF9615_RS03740)

2. cytochrome-c oxidase (2 protons) (CYO1b), EC 1.9.3.1
   2 Ferrocytochrome C + 2 H+ + 0.5 O2 → 2 Ferricytochrome c + H2O  (cytosol)
   Genes: HMPREF9615_RS01190 or HMPREF9615_RS01195 or HMPREF9615_RS01245

3. cytochrome-c oxidase (H+/e- = 2) (CYOO3), EC 1.9.3.1
   2 Ferrocytochrome C [cytosol] + 6 H+ [cytosol] + 0.5 O2 [cytosol] → 2 Ferricytochrome c [cytosol] + H2O [cytosol] + 4 H+ [extracellular space]
   Genes: HMPREF9615_RS01190 and HMPREF9615_RS01245 and unknown gene and HMPREF9615_RS01195

4. cytochrome oxidase bd (ubiquinol-8: 2 protons) (CYTBD), EC 1.10.3.14
   2 H+ [cytosol] + 0.5 O2 [cytosol] + Ubiquinol-8 [cytosol] → H2O [cytosol] + 2 H+ [extracellular space] + Ubiquinone-8 [cytosol]
   Genes: 765117.3.1044.peg or 765117.3.1045.peg

5. Fe2 NAD oxidoreductase (FE2DH)
   2 Fe2+ + H+ + NAD+ ⇌ 2 Fe3+ + NADH  (cytosol)
   Genes: HMPREF9615_RS10415

6. bio1
   0.0079397 10-Formyltetrahydrofolate + 0.0079397 2-Demethylmenaquinone 8 + 0.0079397 5-Methyltetrahydrofolate + 0.0079397 acyl carrier protein + 0.0018061 Peptidoglycan polymer (n subunits) + 0.0079397 Adenosylcobalamin + 0.0018061 Anteisoheptadecanoyllipoteichoic acid (n=24), linked, unsubstituted + 0.0018061 Anteisoheptadecanoyllipoteichoic acid (n=24), linked, N-acetyl-D-glucosamine + 0.0018061 Anteisoheptadecanoyllipoteichoic acid (n=24), linked, D-alanine substituted + 0.0018061 Anteisoheptadecanoyllipoteichoic acid (n=24), linked, glucose substituted + 0.26756 L-alanine + 0.0079397 S-Adenosyl-L-methionine + 0.1934 L-arginine + 0.14833 L-asparagine + 0.14833 L-aspartate + 41.2914 ATP + 0.0079397 calcium(2+) + 0.0079397 Chloride + 0.0085871 cardiolipin (tetraoctadecanoyl, n-C18:0) + 0.0085871 cardiolipin (14-methyl-hexadecanoyl, anteiso-C17) + 0.0085871 cardiolipin (15-methyl-hexadecanoyl, iso-C17) + 0.0079397 CoA + 0.0079397 Co2+ + 0.026124 CTP + 0.0079397 Cu2+ + 0.056954 L-cysteine + 0.010721 dATP + 0.016149 dCTP + 0.016149 dGTP + DNA replication + 0.010721 dTTP + 0.0079397 FAD + 0.0079397 Fe2+ + 0.0079397 Fe3+ + 0.261 L-glutamine + 0.261 L-glutamate + 0.40933 Glycine + 0.0018061 glycerol teichoic acid (n=45), linked, unsubstituted + 0.0018061 glycerol teichoic acid (n=45), linked, D-ala substituted + 0.0018061 glycerol teichoic acid (n=45), linked, glucose substituted + 0.0079397 Reduced glutathione + 0.042403 GTP + 41.257 H+ + 0.081948 L-histidine + 0.0018061 Isoheptadecanoyllipoteichoic acid (n=24), linked, unsubstituted + 0.0018061 Isoheptadecanoyllipoteichoic acid (n=24), linked, N-acetyl-D-glucosamine + 0.0018061 Isoheptadecanoyllipoteichoic acid (n=24), linked, D-alanine substituted + 0.0018061 Isoheptadecanoyllipoteichoic acid (n=24), linked, glucose substituted + 0.27043 L-isoleucine + 0.0079397 potassium + 0.34746 L-leucine + 0.3237 L-lysine + 0.1135 L-methionine + 0.0079397 magnesium + 0.0079397 Mn2+ + 0.0079397 Menaquinone 8 + 0.0079397 NAD+ + 0.0079397 NADP+ + 0.0085871 phosphatidylethanolamine (dioctadecanoyl, n-C18:0) + 0.0085871 Phosphatidylethanolamine (14-methyl-hexadecanoyl, anteiso-C17) + 0.0085871 Phosphatidylethanolamine (15-methyl-hexadecanoyl, iso-C17) + 0.0085871 Phosphatidylglycerol (dioctadecanoyl, n-C18:0) + 0.0085871 Phosphatidylglycerol (14-methyl-hexadecanoyl, anteiso-C17) + 0.0085871 Phosphatidylglycerol (15-methyl-hexadecanoyl, iso-C17) + 0.17619 L-phenylalanine + 0.0079397 Protoheme + 0.16103 L-proline + Protein biosynthesis + 0.0079397 Putrescine + 0.0079397 Pyridoxal 5-phosphate + 0.0079397 Ubiquinone-8 + 0.0079397 Riboflavin + RNA transcription + 0.21675 L-serine + 0.0079397 Siroheme + 0.0079397 sulfate + 0.0079397 Spermidine + 0.0018061 Stearoyllipoteichoic acid (n=24), linked, unsubstituted + 0.0018061 Stearoyllipoteichoic acid (n=24), linked, N-acetyl-D-glucosamine + 0.0018061 Stearoyllipoteichoic acid (n=24), linked, D-alanine substituted + 0.0018061 Stearoyllipoteichoic acid (n=24), linked, glucose substituted + 0.0018061 minor teichoic acid (acetylgalactosamine glucose phosphate, n=30) + 0.0079397 5,6,7,8-Tetrahydrofolate + 0.0079397 Thiamine diphosphate + 0.18684 L-threonine + 0.054496 L-tryptophan + 0.11104 L-tyrosine + 0.0018061 Undecaprenyl diphosphate + 0.001806 UDP-D-glucuronate + 0.028225 UTP + 0.30772 L-valine + 0.0079397 Zinc → 0.0072242 Peptidoglycan polymer (n-1 subunits) + 41.257 ADP + 0.0079397 apoprotein + Produced biomass + 0.0079397 Cobinamide + 0.0079397 5,6-Dimethylbenzimidazole + 45.354 H2O + 41.2491 phosphate + 0.18489 Diphosphate  (cytosol)

7. flavin reductase (NAD) (FLVRx), EC 1.5.1.36, 1.5.1.41
   H+ + NADH + Riboflavin → NAD+ + Reduced riboflavin  (cytosol)
   Genes: HMPREF9615_RS07925

8. hydrogenase (ubiquinone-8: 2 protons) (HYD1), EC 1.12.99.6
   Hydrogen [cytosol] + 2 H+ [cytosol] + Ubiquinone-8 [cytosol] → 2 H+ [extracellular space] + Ubiquinol-8 [cytosol]
   Genes: unknown genes and HMPREF9615_RS06290 and unknown genes

9. NADH dehydrogenase (ubiquinone-8 ) (NADH5), EC 1.6.5.3
   H+ + NADH + Ubiquinone-8 → NAD+ + Ubiquinol-8  (cytosol)
   Genes: WP_002517111.1 or WP_002516021.1 or WP_002516075.1 or HMPREF9615_RS06405 or WP_002516088.1 or WP_002515932.1

10. NADH dehydrogenase (ubiquinone-8 & 3.5 protons) (NADH6), EC 1.6.5.3
   4.5 H+ [cytosol] + NADH [cytosol] + Ubiquinone-8 [cytosol] → 3.5 H+ [extracellular space] + NAD+ [cytosol] + Ubiquinol-8 [cytosol]
   Genes: HMPREF9615_RS00310 and (HMPREF9615_RS09650 or HMPREF9615_RS00275) and HMPREF9615_RS00285 and (HMPREF9615_RS05800 or HMPREF9615_RS00280) and HMPREF9615_RS00295 and HMPREF9615_RS00290 and (HMPREF9615_RS00305 or HMPREF9615_RS09655) and (HMPREF9615_RS09645 or HMPREF9615_RS00270) and HMPREF9615_RS00265 and HMPREF9615_RS00330 and HMPREF9615_RS00315 and HMPREF9615_RS00325 and HMPREF9615_RS00320 and HMPREF9615_RS00300

11. Nitrate reductase (Ubiquinol-8) (NO3R1), EC 1.7.99.4
   2 H+ [cytosol] + Nitrate [cytosol] + Ubiquinol-8 [cytosol] → H2O [cytosol] + 2 H+ [extracellular space] + Nitrite [cytosol] + Ubiquinone-8 [cytosol]
   Genes: 765117.3.1384_3.peg or 765117.3.1385_4.peg or 765117.3.1386_2.peg or 765117.3.1387_1.peg

12. sn-glycerol 3-phosphate:quinone oxidoreductase (SNG3PQOR)
   Glycerol 3-phosphate + Chinone ⇌ Dihydroxyacetone phosphate + Hydroquinone  (cytosol)
   Genes: WP_002516474.1

13. Cytochrome oxidase, proton pump (Menaquinol) (CYOmq), EC 1.10.3.12
   4 H+ [cytosol] + Menaquinol 8 [cytosol] + 0.5 O2 [cytosol] → H2O [cytosol] + 4 H+ [extracellular space] + Menaquinone 8 [cytosol]
   Genes: 765117.3.2138_7.peg or 765117.3.2149_8.peg or 765117.3.2150_6.peg or 765117.3.2151_5.peg

14. NADH dehydrogenase (menaquinone-8 & 0 protons) (NADH10), EC 1.6.5.3
   H+ + Menaquinone 8 + NADH → Menaquinol 8 + NAD+  (cytosol)
   Genes: WP_002517111.1 or WP_002516021.1 or HMPREF9615_RS06405 or WP_002516075.1 or WP_002515932.1 or WP_002516088.1

15. cytochrome oxidase bd (menaquinol-8: 2 protons) (CYTBD2), EC 1.10.3.12
   2 H+ [cytosol] + Menaquinol 8 [cytosol] + 0.5 O2 [cytosol] → H2O [cytosol] + 2 H+ [extracellular space] + Menaquinone 8 [cytosol]
   Genes: 765117.3.1044.peg or 765117.3.1045.peg

16. Dimethyl sulfoxide reductase (Menaquinol 8) (DMSOR1), EC 1.8.5.3
   Dimethyl sulfoxide + Menaquinol 8 → Dimethyl sulfide + H2O + Menaquinone 8  (cytosol)
   Genes: HMPREF9615_RS04685 and HMPREF9615_RS04680 and HMPREF9615_RS04675

17. Dimethyl sulfoxide reductase (Menaquinol) (DMSORmq)
   Dimethyl sulfoxide [extracellular space] + Menaquinol 8 [cytosol] → Dimethyl sulfide [extracellular space] + H2O [extracellular space] + Menaquinone 8 [cytosol]
   Genes: 765117.3.1392_18.peg or 765117.3.1393_17.peg or 765117.3.1394_14.peg

18. Nitrate reductase (Menaquinol-8) (NO3R2), EC 1.7.99.4
   2 H+ [cytosol] + Menaquinol 8 [cytosol] + Nitrate [cytosol] → H2O [cytosol] + 2 H+ [extracellular space] + Menaquinone 8 [cytosol] + Nitrite [cytosol]
   Genes: 765117.3.1384_3.peg or 765117.3.1385_4.peg or 765117.3.1386_2.peg or 765117.3.1387_1.peg

19. Trimethylamine N-oxide reductase (menaquinol 8) (TMAOR1), EC 1.6.6.9
   H+ + Menaquinol 8 + Trimethylamine N-oxide → H2O + Menaquinone 8 + trimethylamine  (cytosol)
   Genes: HMPREF9615_RS04675 and HMPREF9615_RS04680 and HMPREF9615_RS04685

20. Dimethyl sulfoxide reductase (Demethylmenaquinol 8) (DMSOR2), EC 1.8.5.3
   2-Demethylmenaquinol 8 + Dimethyl sulfoxide → 2-Demethylmenaquinone 8 + Dimethyl sulfide + H2O  (cytosol)
   Genes: HMPREF9615_RS04685 and HMPREF9615_RS04675 and HMPREF9615_RS04680

21. NADH dehydrogenase (demethylmenaquinone-8 & 0 protons) (NADH9), EC 1.6.5.3
   2-Demethylmenaquinone 8 + H+ + NADH → 2-Demethylmenaquinol 8 + NAD+  (cytosol)
   Genes: WP_002515932.1 or WP_002516088.1 or HMPREF9615_RS06405 or WP_002516075.1 or WP_002516021.1 or WP_002517111.1

22. Dimethyl sulfoxide reductase (2-demethylmenaquinone) (DMSORdmq)
   2-Demethylmenaquinol 8 [cytosol] + Dimethyl sulfoxide [extracellular space] → 2-Demethylmenaquinone 8 [cytosol] + Dimethyl sulfide [extracellular space] + H2O [extracellular space]
   Genes: 765117.3.1392_18.peg or 765117.3.1393_17.peg or 765117.3.1394_14.peg

23. Trimethylamine N-oxide reductase (demethylmenaquinol 8) (TMAOR2), EC 1.6.6.9
   2-Demethylmenaquinol 8 + H+ + Trimethylamine N-oxide → 2-Demethylmenaquinone 8 + H2O + trimethylamine  (cytosol)
   Genes: HMPREF9615_RS04685 and HMPREF9615_RS04680 and HMPREF9615_RS04675

Genes: HMPREF9615_RS03755, HMPREF9615_RS03760, HMPREF9615_RS03745, HMPREF9615_RS03780, HMPREF9615_RS03750, WP_002516827.1, HMPREF9615_RS03740, HMPREF9615_RS01190, HMPREF9615_RS01195, HMPREF9615_RS01245, 765117.3.2138_7.peg, 765117.3.2149_8.peg, 765117.3.2150_6.peg, 765117.3.2151_5.peg, 765117.3.1044.peg, 765117.3.1045.peg, HMPREF9615_RS04685, HMPREF9615_RS04680, HMPREF9615_RS04675, 765117.3.1392_18.peg, 765117.3.1393_17.peg, 765117.3.1394_14.peg, HMPREF9615_RS10415, HMPREF9615_RS07925, HMPREF9615_RS06290, WP_002517111.1, WP_002516021.1, HMPREF9615_RS06405, WP_002516075.1, WP_002515932.1, WP_002516088.1, HMPREF9615_RS00310, HMPREF9615_RS09650, HMPREF9615_RS00275, HMPREF9615_RS00285, HMPREF9615_RS05800, HMPREF9615_RS00280, HMPREF9615_RS00295, HMPREF9615_RS00290, HMPREF9615_RS00305, HMPREF9615_RS09655, HMPREF9615_RS09645, HMPREF9615_RS00270, HMPREF9615_RS00265, HMPREF9615_RS00330, HMPREF9615_RS00315, HMPREF9615_RS00325, HMPREF9615_RS00320, HMPREF9615_RS00300, 765117.3.1384_3.peg, 765117.3.1385_4.peg, 765117.3.1386_2.peg, 765117.3.1387_1.peg, WP_002516474.1